One subsystem of DL (cumbof/muODE), a genome-scale metabolic model of an organism or community that the file does not name: 3 reactions.

1. ATP:butanoate 1-phosphotransferase, EC 2.7.2.7, 2.7.2.1, 2.7.2.15, 2.7.2.14
   ATP + Butyrate <-> ADP + Butanoylphosphate  (cytosol)
   KEGG R01688; MetaNetX MNXR107122

2. ATP:branched-chain-fatty-acid 1-phosphotransferase, EC 2.7.2.7, 2.7.2.1, 2.7.2.15, 2.7.2.14
   H+ + ATP + Isobutyrate <-> ADP + 2-Methylpropionyl phosphate  (cytosol)
   KEGG R04002; MetaNetX MNXR108581

3. pyruvate ferredoxin oxidoreductase, EC 1.2.7.1
   H+ + CO2 + Acetyl-CoA + 2 Reducedferredoxin <-> Pyruvate + CoA + 2 Oxidizedferredoxin  (cytosol)

Subsystem: pyruvate fermentation to butanoate